pcSecPichia (edkerk/pcSecYeastSpecies): Reactions with no subsystem (part 51 of 128)
Organism: Komagataella phaffii GS115
18061 reactions and 849 genes.

8495. PAS chr2-1 0287 OG M1 M8 GLNG Golgi N linked glycosylation II sec Mnn2pA complex (PAS_chr2-1_0287_GLNG_Golgi_N_linked_glycosylation_II_sec_Mnn2pA_complex)
   0.2 GDP-D-mannose + PAS_chr2-1_0287_OG_M1_M8_GNG_G3 → 0.2 GDP + PAS_chr2-1_0287_OG_M1_M8_GNG_G4  (Golgi)

8496. PAS chr2-1 0287 OG M1 M8 GNG G4 GLOG Golgi O linked manosylation I sec KTR complex (PAS_chr2-1_0287_GLOG_Golgi_O_linked_manosylation_I_sec_KTR_complex)
   2 GDP-D-mannose + PAS_chr2-1_0287_OG_M1_M8_GNG_G4 → 2 GDP + PAS_chr2-1_0287_OG_M1_M8_GNG_G4_GOG_G1  (Golgi)

8497. PAS_chr2-1_0287_OG_M1_M8_GNG_G4_GOG_G1 Mature (PAS_chr2-1_0287_Mature)
   PAS_chr2-1_0287_OG_M1_M8_GNG_G4_GOG_G1 → PAS_chr2-1_0287_OG_M1_M8_GNG_G4_GOG_G1_mature  (Golgi)

8498. PAS chr2-1 0287 OG M1 M8 GLNG Golgi N linked glycosylation II sec Mnn2pB complex (PAS_chr2-1_0287_GLNG_Golgi_N_linked_glycosylation_II_sec_Mnn2pB_complex)
   0.2 GDP-D-mannose + PAS_chr2-1_0287_OG_M1_M8_GNG_G3 → 0.2 GDP + PAS_chr2-1_0287_OG_M1_M8_GNG_G4  (Golgi)

8499. PAS chr2-1 0287 OG M1 M8 GLNG Golgi N linked glycosylation II sec Mnn2pC complex (PAS_chr2-1_0287_GLNG_Golgi_N_linked_glycosylation_II_sec_Mnn2pC_complex)
   0.2 GDP-D-mannose + PAS_chr2-1_0287_OG_M1_M8_GNG_G3 → 0.2 GDP + PAS_chr2-1_0287_OG_M1_M8_GNG_G4  (Golgi)

8500. PAS_chr2-1_0379_degradation_misfolding_c
   PAS_chr2-1_0379_misfolding → PAS_chr2-1_0379_subunit  (cytoplasm)

8501. r_PAS_chr2-1_0379_subunit_degradation
   725 H2O + 725 ATP + PAS_chr2-1_0379_subunit → 725 H+ + 725 Phosphate + 22 L-Glutamine + 35 L-Glutamate + 725 ADP + 8 L-Methionine + 50 L-Serine + 29 L-Alanine + 39 L-Aspartate + 41 Glycine + 28 L-Asparagine + 17 L-Arginine + 4 L-Tryptophan + 26 L-Phenylalanine + 52 L-Lysine + 12 L-Tyrosine + 42 L-Threonine + 4 L-Cysteine + 56 L-Leucine + 7 L-Histidine + 43 L-Valine + 16 L-Proline + 28 L-Isoleucine  (cytoplasm)

8502. PAS chr2-1 0379 M8 GLNG Golgi N linked glycosylation I sec Och1p complex (PAS_chr2-1_0379_GLNG_Golgi_N_linked_glycosylation_I_sec_Och1p_complex)
   2 GDP-D-mannose + PAS_chr2-1_0379_M8 → 2 GDP + PAS_chr2-1_0379_M8_GNG_G1  (Golgi)

8503. PAS chr2-1 0379 M8 GLNG Golgi N linked glycosylation II sec MPOLI complex (PAS_chr2-1_0379_GLNG_Golgi_N_linked_glycosylation_II_sec_MPOLI_complex)
   3.6 GDP-D-mannose + PAS_chr2-1_0379_M8_GNG_G1 → 3.6 GDP + PAS_chr2-1_0379_M8_GNG_G2  (Golgi)

8504. PAS chr2-1 0379 M8 GLNG Golgi N linked glycosylation III sec MPoLII complex (PAS_chr2-1_0379_GLNG_Golgi_N_linked_glycosylation_III_sec_MPoLII_complex)
   12 GDP-D-mannose + PAS_chr2-1_0379_M8_GNG_G2 → 12 GDP + PAS_chr2-1_0379_M8_GNG_G3  (Golgi)

8505. PAS chr2-1 0379 M8 GLNG Golgi N linked glycosylation II sec Mnn2pA complex (PAS_chr2-1_0379_GLNG_Golgi_N_linked_glycosylation_II_sec_Mnn2pA_complex)
   0.4 GDP-D-mannose + PAS_chr2-1_0379_M8_GNG_G3 → 0.4 GDP + PAS_chr2-1_0379_M8_GNG_G4  (Golgi)

8506. PAS_chr2-1_0379_M8_GNG_G4 Mature (PAS_chr2-1_0379_Mature)
   PAS_chr2-1_0379_M8_GNG_G4 → PAS_chr2-1_0379_M8_GNG_G4_mature  (Golgi)

8507. PAS chr2-1 0379 M8 GLNG Golgi N linked glycosylation II sec Mnn2pB complex (PAS_chr2-1_0379_GLNG_Golgi_N_linked_glycosylation_II_sec_Mnn2pB_complex)
   0.4 GDP-D-mannose + PAS_chr2-1_0379_M8_GNG_G3 → 0.4 GDP + PAS_chr2-1_0379_M8_GNG_G4  (Golgi)

8508. PAS chr2-1 0379 M8 GLNG Golgi N linked glycosylation II sec Mnn2pC complex (PAS_chr2-1_0379_GLNG_Golgi_N_linked_glycosylation_II_sec_Mnn2pC_complex)
   0.4 GDP-D-mannose + PAS_chr2-1_0379_M8_GNG_G3 → 0.4 GDP + PAS_chr2-1_0379_M8_GNG_G4  (Golgi)

8509. PAS_chr2-1_0417_degradation_misfolding_c
   PAS_chr2-1_0417_misfolding → PAS_chr2-1_0417_subunit  (cytoplasm)

8510. r_PAS_chr2-1_0417_subunit_degradation
   763 H2O + 763 ATP + PAS_chr2-1_0417_subunit → 763 H+ + 763 Phosphate + 14 L-Glutamine + 39 L-Glutamate + 763 ADP + 11 L-Methionine + 48 L-Serine + 22 L-Alanine + 35 L-Aspartate + 25 Glycine + 37 L-Asparagine + 25 L-Arginine + 9 L-Tryptophan + 27 L-Phenylalanine + 35 L-Lysine + 27 L-Tyrosine + 44 L-Threonine + 8 L-Cysteine + 61 L-Leucine + 11 L-Histidine + 40 L-Valine + 38 L-Proline + 32 L-Isoleucine  (cytoplasm)

8511. PAS chr2-1 0417 OG M1 M8 GLNG Golgi N linked glycosylation I sec Och1p complex (PAS_chr2-1_0417_GLNG_Golgi_N_linked_glycosylation_I_sec_Och1p_complex)
   2 GDP-D-mannose + PAS_chr2-1_0417_OG_M1_M8 → 2 GDP + PAS_chr2-1_0417_OG_M1_M8_GNG_G1  (Golgi)

8512. PAS chr2-1 0417 OG M1 M8 GLNG Golgi N linked glycosylation II sec MPOLI complex (PAS_chr2-1_0417_GLNG_Golgi_N_linked_glycosylation_II_sec_MPOLI_complex)
   3.6 GDP-D-mannose + PAS_chr2-1_0417_OG_M1_M8_GNG_G1 → 3.6 GDP + PAS_chr2-1_0417_OG_M1_M8_GNG_G2  (Golgi)

8513. PAS chr2-1 0417 OG M1 M8 GLNG Golgi N linked glycosylation III sec MPoLII complex (PAS_chr2-1_0417_GLNG_Golgi_N_linked_glycosylation_III_sec_MPoLII_complex)
   12 GDP-D-mannose + PAS_chr2-1_0417_OG_M1_M8_GNG_G2 → 12 GDP + PAS_chr2-1_0417_OG_M1_M8_GNG_G3  (Golgi)

8514. PAS chr2-1 0417 OG M1 M8 GLNG Golgi N linked glycosylation II sec Mnn2pA complex (PAS_chr2-1_0417_GLNG_Golgi_N_linked_glycosylation_II_sec_Mnn2pA_complex)
   0.4 GDP-D-mannose + PAS_chr2-1_0417_OG_M1_M8_GNG_G3 → 0.4 GDP + PAS_chr2-1_0417_OG_M1_M8_GNG_G4  (Golgi)

8515. PAS chr2-1 0417 OG M1 M8 GNG G4 GLOG Golgi O linked manosylation I sec KTR complex (PAS_chr2-1_0417_GLOG_Golgi_O_linked_manosylation_I_sec_KTR_complex)
   2 GDP-D-mannose + PAS_chr2-1_0417_OG_M1_M8_GNG_G4 → 2 GDP + PAS_chr2-1_0417_OG_M1_M8_GNG_G4_GOG_G1  (Golgi)

8516. PAS_chr2-1_0417_OG_M1_M8_GNG_G4_GOG_G1 Mature (PAS_chr2-1_0417_Mature)
   PAS_chr2-1_0417_OG_M1_M8_GNG_G4_GOG_G1 → PAS_chr2-1_0417_OG_M1_M8_GNG_G4_GOG_G1_mature  (Golgi)

8517. PAS chr2-1 0417 OG M1 M8 GLNG Golgi N linked glycosylation II sec Mnn2pB complex (PAS_chr2-1_0417_GLNG_Golgi_N_linked_glycosylation_II_sec_Mnn2pB_complex)
   0.4 GDP-D-mannose + PAS_chr2-1_0417_OG_M1_M8_GNG_G3 → 0.4 GDP + PAS_chr2-1_0417_OG_M1_M8_GNG_G4  (Golgi)

8518. PAS chr2-1 0417 OG M1 M8 GLNG Golgi N linked glycosylation II sec Mnn2pC complex (PAS_chr2-1_0417_GLNG_Golgi_N_linked_glycosylation_II_sec_Mnn2pC_complex)
   0.4 GDP-D-mannose + PAS_chr2-1_0417_OG_M1_M8_GNG_G3 → 0.4 GDP + PAS_chr2-1_0417_OG_M1_M8_GNG_G4  (Golgi)

8519. PAS chr2-1 0433 ERAD misfold sec Kar2p complex (PAS_chr2-1_0433_misfold_ERAD_sec_Kar2p_complex)
   5 ATP + 5 H2O + PAS_chr2-1_0433 → 5 ADP + 5 Phosphate + 5 H+ + PAS_chr2-1_0433_misf  (endoplasmic reticulum)

8520. PAS_chr2-1_0433_ERAD2B
   PAS_chr2-1_0433_misf → PAS_chr2-1_0433_misf_G1  (endoplasmic reticulum)

8521. PAS_chr2-1_0433_ER no real function3 (PAS_chr2-1_0433_ERAD3B)
   PAS_chr2-1_0433_misf_G1 → PAS_chr2-1_0433_misf_G2  (endoplasmic reticulum)

8522. PAS_chr2-1_0433_ER no real function4 (PAS_chr2-1_0433_ERAD4B)
   PAS_chr2-1_0433_misf_G2 → PAS_chr2-1_0433_misf_G3  (endoplasmic reticulum)

8523. PAS chr2-1 0433 GPImisfoldII (PAS_chr2-1_0433_ERAD5B)
   PAS_chr2-1_0433_misf_G3 → PAS_chr2-1_0433_misf_G4  (endoplasmic reticulum)

8524. PAS chr2-1 0433 sec Ubc6p Ubc7p Hrd1p Hrd3p Der1p complex (PAS_chr2-1_0433_ERADM_sec_Ubc6p_Ubc7p_Hrd1p_Hrd3p_Der1p_complex)
   PAS_chr2-1_0433_misf_G4 → PAS_chr2-1_0433_misf_G5  (endoplasmic reticulum)

8525. PAS_chr2-1_0433_ERADM2_sec_Ubc6p_Ubc7p_Doa10p_complex
   PAS_chr2-1_0433_misf_G4 → PAS_chr2-1_0433_misf_G5  (endoplasmic reticulum)

8526. PAS_chr2-1_0433_cycle_accumulation
   PAS_chr2-1_0433_misf → PAS_chr2-1_0433_misf2  (endoplasmic reticulum)

8527. PAS chr2-1 0433 cycle accumulation sec acc kar2p complex (PAS_chr2-1_0433_cycle_accumulation_sec_acc_Kar2p_complex)
   50 ATP + 50 H2O + PAS_chr2-1_0433_misf2 → 50 ADP + 50 Phosphate + 50 H+ + PAS_chr2-1_0433_misfolding_acc  (endoplasmic reticulum)

8528. PAS chr2-1 0433 ERAD sec Dsk2p Rad23p Uba1p complex (PAS_chr2-1_0433_ERAD7C_sec_Dsk2p_Rad23p_Uba1p_complex)
   PAS_chr2-1_0433_misf_G6 → PAS_chr2-1_0433_misfolding  (cytoplasm)

8529. PAS_chr2-1_0433_degradation_misfolding_c
   PAS_chr2-1_0433_misfolding → PAS_chr2-1_0433_subunit  (cytoplasm)

8530. r_PAS_chr2-1_0433_subunit_degradation
   222 H2O + 222 ATP + PAS_chr2-1_0433_subunit → 222 H+ + 222 Phosphate + 12 L-Glutamine + 18 L-Glutamate + 222 ADP + 3 L-Methionine + 4 L-Serine + 13 L-Alanine + 7 L-Aspartate + 5 Glycine + 5 L-Asparagine + 13 L-Arginine + 2 L-Tryptophan + 8 L-Phenylalanine + 15 L-Lysine + 7 L-Tyrosine + 5 L-Threonine + L-Cysteine + 21 L-Leucine + 8 L-Valine + 8 L-Proline + 17 L-Isoleucine  (cytoplasm)

8531. PAS_chr2-1_0433_COPII_TransM_ERGL1B_sec_Sec12p_Sar1p_Sec23p_Sec24p_Bet1p_Bos1p_complex Pre budding complex forming for soluble proteins (PAS_chr2-1_0433_COPII_TransM_ERGL1B_sec_Sec12p_Sar1p_Sec23p_Sec24p_Bet1p_Bos1p_complex)
   H2O + GTP + PAS_chr2-1_0433 → Phosphate + H+ + GDP + PAS_chr2-1_0433_COP_coated  (endoplasmic reticulum)

8532. PAS_chr2-1_0433_COPII_TransM_ERGL1B_sec_Sec12p_Sar1p_Shl23p_Lst1p_Bet1p_Bos1p_complex Pre budding complex forming for soluble proteins (PAS_chr2-1_0433_COPII_TransM_ERGL1B_sec_Sec12p_Sar1p_Shl23p_Lst1p_Bet1p_Bos1p_complex)
   H2O + GTP + PAS_chr2-1_0433 → Phosphate + H+ + GDP + PAS_chr2-1_0433_COP_coated  (endoplasmic reticulum)

8533. PAS_chr2-1_0433 Mature (PAS_chr2-1_0433_Mature)
   PAS_chr2-1_0433 → PAS_chr2-1_0433_mature  (Golgi)

8534. PAS chr2-1 0546 ERAD misfold sec Kar2p complex (PAS_chr2-1_0546_misfold_ERAD_sec_Kar2p_complex)
   6 ATP + 6 H2O + PAS_chr2-1_0546 → 6 ADP + 6 Phosphate + 6 H+ + PAS_chr2-1_0546_misf  (endoplasmic reticulum)

8535. PAS_chr2-1_0546_ERAD2B
   PAS_chr2-1_0546_misf → PAS_chr2-1_0546_misf_G1  (endoplasmic reticulum)

8536. PAS_chr2-1_0546_ER no real function3 (PAS_chr2-1_0546_ERAD3B)
   PAS_chr2-1_0546_misf_G1 → PAS_chr2-1_0546_misf_G2  (endoplasmic reticulum)

8537. PAS_chr2-1_0546_ER no real function4 (PAS_chr2-1_0546_ERAD4B)
   PAS_chr2-1_0546_misf_G2 → PAS_chr2-1_0546_misf_G3  (endoplasmic reticulum)

8538. PAS chr2-1 0546 GPImisfoldII (PAS_chr2-1_0546_ERAD5B)
   PAS_chr2-1_0546_misf_G3 → PAS_chr2-1_0546_misf_G4  (endoplasmic reticulum)

8539. PAS chr2-1 0546 sec Ubc6p Ubc7p Hrd1p Hrd3p Der1p complex (PAS_chr2-1_0546_ERADM_sec_Ubc6p_Ubc7p_Hrd1p_Hrd3p_Der1p_complex)
   PAS_chr2-1_0546_misf_G4 → PAS_chr2-1_0546_misf_G5  (endoplasmic reticulum)

8540. PAS_chr2-1_0546_ERADM2_sec_Ubc6p_Ubc7p_Doa10p_complex
   PAS_chr2-1_0546_misf_G4 → PAS_chr2-1_0546_misf_G5  (endoplasmic reticulum)

8541. PAS_chr2-1_0546_cycle_accumulation
   PAS_chr2-1_0546_misf → PAS_chr2-1_0546_misf2  (endoplasmic reticulum)

8542. PAS chr2-1 0546 cycle accumulation sec acc kar2p complex (PAS_chr2-1_0546_cycle_accumulation_sec_acc_Kar2p_complex)
   60 ATP + 60 H2O + PAS_chr2-1_0546_misf2 → 60 ADP + 60 Phosphate + 60 H+ + PAS_chr2-1_0546_misfolding_acc  (endoplasmic reticulum)

8543. PAS chr2-1 0546 ERAD sec Dsk2p Rad23p Uba1p complex (PAS_chr2-1_0546_ERAD7C_sec_Dsk2p_Rad23p_Uba1p_complex)
   PAS_chr2-1_0546_misf_G6 → PAS_chr2-1_0546_misfolding  (cytoplasm)

8544. PAS_chr2-1_0546_degradation_misfolding_c
   PAS_chr2-1_0546_misfolding → PAS_chr2-1_0546_subunit  (cytoplasm)

8545. r_PAS_chr2-1_0546_subunit_degradation
   261 H2O + 261 ATP + PAS_chr2-1_0546_subunit → 261 H+ + 261 Phosphate + 11 L-Glutamine + 7 L-Glutamate + 261 ADP + 10 L-Methionine + 19 L-Serine + 11 L-Alanine + 5 L-Aspartate + 10 Glycine + 7 L-Asparagine + 10 L-Arginine + 6 L-Tryptophan + 19 L-Phenylalanine + 3 L-Lysine + 9 L-Tyrosine + 6 L-Threonine + 2 L-Cysteine + 26 L-Leucine + 7 L-Histidine + 12 L-Valine + 7 L-Proline + 15 L-Isoleucine  (cytoplasm)

8546. PAS_chr2-1_0546_COPII_TransM_ERGL1B_sec_Sec12p_Sar1p_Sec23p_Sec24p_Bet1p_Bos1p_complex Pre budding complex forming for soluble proteins (PAS_chr2-1_0546_COPII_TransM_ERGL1B_sec_Sec12p_Sar1p_Sec23p_Sec24p_Bet1p_Bos1p_complex)
   H2O + GTP + PAS_chr2-1_0546 → Phosphate + H+ + GDP + PAS_chr2-1_0546_COP_coated  (endoplasmic reticulum)

8547. PAS_chr2-1_0546_COPII_TransM_ERGL1B_sec_Sec12p_Sar1p_Shl23p_Lst1p_Bet1p_Bos1p_complex Pre budding complex forming for soluble proteins (PAS_chr2-1_0546_COPII_TransM_ERGL1B_sec_Sec12p_Sar1p_Shl23p_Lst1p_Bet1p_Bos1p_complex)
   H2O + GTP + PAS_chr2-1_0546 → Phosphate + H+ + GDP + PAS_chr2-1_0546_COP_coated  (endoplasmic reticulum)

8548. PAS_chr2-1_0546 Mature (PAS_chr2-1_0546_Mature)
   PAS_chr2-1_0546 → PAS_chr2-1_0546_mature  (Golgi)

8549. PAS chr2-1 0564 ERAD misfold sec Kar2p complex (PAS_chr2-1_0564_misfold_ERAD_sec_Kar2p_complex)
   6 ATP + 6 H2O + PAS_chr2-1_0564 → 6 ADP + 6 Phosphate + 6 H+ + PAS_chr2-1_0564_misf  (endoplasmic reticulum)

8550. PAS_chr2-1_0564_ERAD2B
   PAS_chr2-1_0564_misf → PAS_chr2-1_0564_misf_G1  (endoplasmic reticulum)

8551. PAS_chr2-1_0564_ER no real function3 (PAS_chr2-1_0564_ERAD3B)
   PAS_chr2-1_0564_misf_G1 → PAS_chr2-1_0564_misf_G2  (endoplasmic reticulum)

8552. PAS_chr2-1_0564_ER no real function4 (PAS_chr2-1_0564_ERAD4B)
   PAS_chr2-1_0564_misf_G2 → PAS_chr2-1_0564_misf_G3  (endoplasmic reticulum)

8553. PAS chr2-1 0564 GPImisfoldII (PAS_chr2-1_0564_ERAD5B)
   PAS_chr2-1_0564_misf_G3 → PAS_chr2-1_0564_misf_G4  (endoplasmic reticulum)

8554. PAS chr2-1 0564 sec Ubc6p Ubc7p Hrd1p Hrd3p Der1p complex (PAS_chr2-1_0564_ERADM_sec_Ubc6p_Ubc7p_Hrd1p_Hrd3p_Der1p_complex)
   PAS_chr2-1_0564_misf_G4 → PAS_chr2-1_0564_misf_G5  (endoplasmic reticulum)

8555. PAS_chr2-1_0564_ERADM2_sec_Ubc6p_Ubc7p_Doa10p_complex
   PAS_chr2-1_0564_misf_G4 → PAS_chr2-1_0564_misf_G5  (endoplasmic reticulum)

8556. PAS_chr2-1_0564_cycle_accumulation
   PAS_chr2-1_0564_misf → PAS_chr2-1_0564_misf2  (endoplasmic reticulum)

8557. PAS chr2-1 0564 cycle accumulation sec acc kar2p complex (PAS_chr2-1_0564_cycle_accumulation_sec_acc_Kar2p_complex)
   60 ATP + 60 H2O + PAS_chr2-1_0564_misf2 → 60 ADP + 60 Phosphate + 60 H+ + PAS_chr2-1_0564_misfolding_acc  (endoplasmic reticulum)

8558. PAS chr2-1 0564 ERAD sec Dsk2p Rad23p Uba1p complex (PAS_chr2-1_0564_ERAD7C_sec_Dsk2p_Rad23p_Uba1p_complex)
   PAS_chr2-1_0564_misf_G6 → PAS_chr2-1_0564_misfolding  (cytoplasm)

8559. PAS_chr2-1_0564_degradation_misfolding_c
   PAS_chr2-1_0564_misfolding → PAS_chr2-1_0564_subunit  (cytoplasm)

8560. r_PAS_chr2-1_0564_subunit_degradation
   254 H2O + 254 ATP + PAS_chr2-1_0564_subunit → 254 H+ + 254 Phosphate + 8 L-Glutamine + 19 L-Glutamate + 254 ADP + 2 L-Methionine + 11 L-Serine + 8 L-Alanine + 10 L-Aspartate + 6 Glycine + 11 L-Asparagine + 12 L-Arginine + 3 L-Tryptophan + 14 L-Phenylalanine + 17 L-Lysine + 7 L-Tyrosine + 14 L-Threonine + 2 L-Cysteine + 18 L-Leucine + 7 L-Histidine + 19 L-Valine + 3 L-Proline + 6 L-Isoleucine  (cytoplasm)

8561. PAS_chr2-1_0564_COPII_TransM_ERGL1B_sec_Sec12p_Sar1p_Sec23p_Sec24p_Bet1p_Bos1p_complex Pre budding complex forming for soluble proteins (PAS_chr2-1_0564_COPII_TransM_ERGL1B_sec_Sec12p_Sar1p_Sec23p_Sec24p_Bet1p_Bos1p_complex)
   H2O + GTP + PAS_chr2-1_0564 → Phosphate + H+ + GDP + PAS_chr2-1_0564_COP_coated  (endoplasmic reticulum)

8562. PAS_chr2-1_0564_COPII_TransM_ERGL1B_sec_Sec12p_Sar1p_Shl23p_Lst1p_Bet1p_Bos1p_complex Pre budding complex forming for soluble proteins (PAS_chr2-1_0564_COPII_TransM_ERGL1B_sec_Sec12p_Sar1p_Shl23p_Lst1p_Bet1p_Bos1p_complex)
   H2O + GTP + PAS_chr2-1_0564 → Phosphate + H+ + GDP + PAS_chr2-1_0564_COP_coated  (endoplasmic reticulum)

8563. PAS_chr2-1_0564 Mature (PAS_chr2-1_0564_Mature)
   PAS_chr2-1_0564 → PAS_chr2-1_0564_mature  (Golgi)

8564. PAS_chr2-1_0572_degradation_misfolding_c
   PAS_chr2-1_0572_misfolding → PAS_chr2-1_0572_subunit  (cytoplasm)

8565. r_PAS_chr2-1_0572_subunit_degradation
   553 H2O + 553 ATP + PAS_chr2-1_0572_subunit → 553 H+ + 553 Phosphate + 13 L-Glutamine + 36 L-Glutamate + 553 ADP + 11 L-Methionine + 30 L-Serine + 35 L-Alanine + 32 L-Aspartate + 30 Glycine + 21 L-Asparagine + 19 L-Arginine + 4 L-Tryptophan + 15 L-Phenylalanine + 38 L-Lysine + 13 L-Tyrosine + 23 L-Threonine + 3 L-Cysteine + 38 L-Leucine + 4 L-Histidine + 22 L-Valine + 19 L-Proline + 21 L-Isoleucine  (cytoplasm)

8566. PAS chr2-1 0572 M8 GLNG Golgi N linked glycosylation I sec Och1p complex (PAS_chr2-1_0572_GLNG_Golgi_N_linked_glycosylation_I_sec_Och1p_complex)
   GDP-D-mannose + PAS_chr2-1_0572_M8 → GDP + PAS_chr2-1_0572_M8_GNG_G1  (Golgi)

8567. PAS chr2-1 0572 M8 GLNG Golgi N linked glycosylation II sec MPOLI complex (PAS_chr2-1_0572_GLNG_Golgi_N_linked_glycosylation_II_sec_MPOLI_complex)
   1.8 GDP-D-mannose + PAS_chr2-1_0572_M8_GNG_G1 → 1.8 GDP + PAS_chr2-1_0572_M8_GNG_G2  (Golgi)

8568. PAS chr2-1 0572 M8 GLNG Golgi N linked glycosylation III sec MPoLII complex (PAS_chr2-1_0572_GLNG_Golgi_N_linked_glycosylation_III_sec_MPoLII_complex)
   6 GDP-D-mannose + PAS_chr2-1_0572_M8_GNG_G2 → 6 GDP + PAS_chr2-1_0572_M8_GNG_G3  (Golgi)

8569. PAS chr2-1 0572 M8 GLNG Golgi N linked glycosylation II sec Mnn2pA complex (PAS_chr2-1_0572_GLNG_Golgi_N_linked_glycosylation_II_sec_Mnn2pA_complex)
   0.2 GDP-D-mannose + PAS_chr2-1_0572_M8_GNG_G3 → 0.2 GDP + PAS_chr2-1_0572_M8_GNG_G4  (Golgi)

8570. PAS_chr2-1_0572_M8_GNG_G4 Mature (PAS_chr2-1_0572_Mature)
   PAS_chr2-1_0572_M8_GNG_G4 → PAS_chr2-1_0572_M8_GNG_G4_mature  (Golgi)

8571. PAS chr2-1 0572 M8 GLNG Golgi N linked glycosylation II sec Mnn2pB complex (PAS_chr2-1_0572_GLNG_Golgi_N_linked_glycosylation_II_sec_Mnn2pB_complex)
   0.2 GDP-D-mannose + PAS_chr2-1_0572_M8_GNG_G3 → 0.2 GDP + PAS_chr2-1_0572_M8_GNG_G4  (Golgi)

8572. PAS chr2-1 0572 M8 GLNG Golgi N linked glycosylation II sec Mnn2pC complex (PAS_chr2-1_0572_GLNG_Golgi_N_linked_glycosylation_II_sec_Mnn2pC_complex)
   0.2 GDP-D-mannose + PAS_chr2-1_0572_M8_GNG_G3 → 0.2 GDP + PAS_chr2-1_0572_M8_GNG_G4  (Golgi)

8573. PAS_chr2-1_0589_degradation_misfolding_c
   PAS_chr2-1_0589_misfolding → PAS_chr2-1_0589_subunit  (cytoplasm)

8574. r_PAS_chr2-1_0589_subunit_degradation
   200 H2O + 200 ATP + PAS_chr2-1_0589_subunit → 200 H+ + 200 Phosphate + 5 L-Glutamine + 10 L-Glutamate + 200 ADP + 2 L-Methionine + 7 L-Serine + 8 L-Alanine + 8 L-Aspartate + 10 Glycine + 11 L-Asparagine + 4 L-Arginine + L-Tryptophan + 7 L-Phenylalanine + 14 L-Lysine + 12 L-Tyrosine + 8 L-Threonine + 20 L-Leucine + 2 L-Histidine + 9 L-Valine + 3 L-Proline + 14 L-Isoleucine  (cytoplasm)

8575. PAS chr2-1 0589 M8 GLNG Golgi N linked glycosylation I sec Och1p complex (PAS_chr2-1_0589_GLNG_Golgi_N_linked_glycosylation_I_sec_Och1p_complex)
   GDP-D-mannose + PAS_chr2-1_0589_M8 → GDP + PAS_chr2-1_0589_M8_GNG_G1  (Golgi)

8576. PAS chr2-1 0589 M8 GLNG Golgi N linked glycosylation II sec MPOLI complex (PAS_chr2-1_0589_GLNG_Golgi_N_linked_glycosylation_II_sec_MPOLI_complex)
   1.8 GDP-D-mannose + PAS_chr2-1_0589_M8_GNG_G1 → 1.8 GDP + PAS_chr2-1_0589_M8_GNG_G2  (Golgi)

8577. PAS chr2-1 0589 M8 GLNG Golgi N linked glycosylation III sec MPoLII complex (PAS_chr2-1_0589_GLNG_Golgi_N_linked_glycosylation_III_sec_MPoLII_complex)
   6 GDP-D-mannose + PAS_chr2-1_0589_M8_GNG_G2 → 6 GDP + PAS_chr2-1_0589_M8_GNG_G3  (Golgi)

8578. PAS chr2-1 0589 M8 GLNG Golgi N linked glycosylation II sec Mnn2pA complex (PAS_chr2-1_0589_GLNG_Golgi_N_linked_glycosylation_II_sec_Mnn2pA_complex)
   0.2 GDP-D-mannose + PAS_chr2-1_0589_M8_GNG_G3 → 0.2 GDP + PAS_chr2-1_0589_M8_GNG_G4  (Golgi)

8579. PAS_chr2-1_0589_M8_GNG_G4 Mature (PAS_chr2-1_0589_Mature)
   PAS_chr2-1_0589_M8_GNG_G4 → PAS_chr2-1_0589_M8_GNG_G4_mature  (Golgi)

8580. PAS chr2-1 0589 M8 GLNG Golgi N linked glycosylation II sec Mnn2pB complex (PAS_chr2-1_0589_GLNG_Golgi_N_linked_glycosylation_II_sec_Mnn2pB_complex)
   0.2 GDP-D-mannose + PAS_chr2-1_0589_M8_GNG_G3 → 0.2 GDP + PAS_chr2-1_0589_M8_GNG_G4  (Golgi)

8581. PAS chr2-1 0589 M8 GLNG Golgi N linked glycosylation II sec Mnn2pC complex (PAS_chr2-1_0589_GLNG_Golgi_N_linked_glycosylation_II_sec_Mnn2pC_complex)
   0.2 GDP-D-mannose + PAS_chr2-1_0589_M8_GNG_G3 → 0.2 GDP + PAS_chr2-1_0589_M8_GNG_G4  (Golgi)

8582. PAS chr2-1 0633 ERAD misfold sec Kar2p complex (PAS_chr2-1_0633_misfold_ERAD_sec_Kar2p_complex)
   5 ATP + 5 H2O + PAS_chr2-1_0633 → 5 ADP + 5 Phosphate + 5 H+ + PAS_chr2-1_0633_misf  (endoplasmic reticulum)

8583. PAS_chr2-1_0633_ERAD2B
   PAS_chr2-1_0633_misf → PAS_chr2-1_0633_misf_G1  (endoplasmic reticulum)

8584. PAS_chr2-1_0633_ER no real function3 (PAS_chr2-1_0633_ERAD3B)
   PAS_chr2-1_0633_misf_G1 → PAS_chr2-1_0633_misf_G2  (endoplasmic reticulum)

8585. PAS_chr2-1_0633_ER no real function4 (PAS_chr2-1_0633_ERAD4B)
   PAS_chr2-1_0633_misf_G2 → PAS_chr2-1_0633_misf_G3  (endoplasmic reticulum)

8586. PAS chr2-1 0633 GPImisfoldII (PAS_chr2-1_0633_ERAD5B)
   PAS_chr2-1_0633_misf_G3 → PAS_chr2-1_0633_misf_G4  (endoplasmic reticulum)

8587. PAS_chr2-1_0633_Survaliancecplx formation of misfoled protein_Yos9p_Hrd3p_Hrd1p_Usa1p_Der1p (PAS_chr2-1_0633_ERADL_sec_Ubc6p_Ubc7p_Yos9p_Hrd1p_Hrd3p_Der1p_Usa1p_complex)
   PAS_chr2-1_0633_misf_G4 → PAS_chr2-1_0633_misf_G5  (endoplasmic reticulum)

8588. PAS_chr2-1_0633_cycle_accumulation
   PAS_chr2-1_0633_misf → PAS_chr2-1_0633_misf2  (endoplasmic reticulum)

8589. PAS chr2-1 0633 cycle accumulation sec acc kar2p complex (PAS_chr2-1_0633_cycle_accumulation_sec_acc_Kar2p_complex)
   50 ATP + 50 H2O + PAS_chr2-1_0633_misf2 → 50 ADP + 50 Phosphate + 50 H+ + PAS_chr2-1_0633_misfolding_acc  (endoplasmic reticulum)

8590. PAS chr2-1 0633 ERAD sec Dsk2p Rad23p Uba1p complex (PAS_chr2-1_0633_ERAD7C_sec_Dsk2p_Rad23p_Uba1p_complex)
   PAS_chr2-1_0633_misf_G6 → PAS_chr2-1_0633_misfolding  (cytoplasm)

8591. PAS_chr2-1_0633_degradation_misfolding_c
   PAS_chr2-1_0633_misfolding → PAS_chr2-1_0633_subunit  (cytoplasm)

8592. r_PAS_chr2-1_0633_subunit_degradation
   236 H2O + 236 ATP + PAS_chr2-1_0633_subunit → 236 H+ + 236 Phosphate + 8 L-Glutamine + 11 L-Glutamate + 236 ADP + 2 L-Methionine + 17 L-Serine + 4 L-Alanine + 11 L-Aspartate + 8 Glycine + 12 L-Asparagine + 10 L-Arginine + 2 L-Tryptophan + 11 L-Phenylalanine + 11 L-Lysine + 6 L-Tyrosine + 14 L-Threonine + 2 L-Cysteine + 10 L-Leucine + 6 L-Histidine + 22 L-Valine + 6 L-Proline + 10 L-Isoleucine  (cytoplasm)

8593. PAS_chr2-1_0633_s_COPII_normal_ERGL1A_sec_Sec12p_Sar1p_Sec23p_Sec24p_Erv29p_Bet1p_Bos1p_complex Pre budding complex forming for soluble proteins (PAS_chr2-1_0633_COPII_normal_ERGL1A_sec_Sec12p_Sar1p_Sec23p_Sec24p_Erv29p_Bet1p_Bos1p_complex)
   H2O + GTP + PAS_chr2-1_0633 → Phosphate + H+ + GDP + PAS_chr2-1_0633_COP_coated  (endoplasmic reticulum)

8594. PAS_chr2-1_0633_s_COPII_normal_ERGL1A_sec_Sec12p_Sar1p_Shl23p_Lst1p_Erv29p_Bet1p_Bos1p_complex Pre budding complex forming for soluble proteins (PAS_chr2-1_0633_COPII_normal_ERGL1A_sec_Sec12p_Sar1p_Shl23p_Lst1p_Erv29p_Bet1p_Bos1p_complex)
   H2O + GTP + PAS_chr2-1_0633 → Phosphate + H+ + GDP + PAS_chr2-1_0633_COP_coated  (endoplasmic reticulum)

8595. PAS_chr2-1_0633 Mature (PAS_chr2-1_0633_Mature)
   PAS_chr2-1_0633 → PAS_chr2-1_0633_mature  (Golgi)

8596. PAS_chr2-1_0636_degradation_misfolding_c
   PAS_chr2-1_0636_misfolding → PAS_chr2-1_0636_subunit  (cytoplasm)

8597. r_PAS_chr2-1_0636_subunit_degradation
   288 H2O + 288 ATP + PAS_chr2-1_0636_subunit → 288 H+ + 288 Phosphate + 11 L-Glutamine + 13 L-Glutamate + 288 ADP + 5 L-Methionine + 14 L-Serine + 7 L-Alanine + 15 L-Aspartate + 10 Glycine + 20 L-Asparagine + 6 L-Arginine + 2 L-Tryptophan + 14 L-Phenylalanine + 16 L-Lysine + 7 L-Tyrosine + 10 L-Threonine + 4 L-Cysteine + 30 L-Leucine + 7 L-Histidine + 10 L-Valine + 7 L-Proline + 15 L-Isoleucine  (cytoplasm)

8598. PAS chr2-1 0636 M8 GLNG Golgi N linked glycosylation I sec Och1p complex (PAS_chr2-1_0636_GLNG_Golgi_N_linked_glycosylation_I_sec_Och1p_complex)
   GDP-D-mannose + PAS_chr2-1_0636_M8 → GDP + PAS_chr2-1_0636_M8_GNG_G1  (Golgi)

8599. PAS chr2-1 0636 M8 GLNG Golgi N linked glycosylation II sec MPOLI complex (PAS_chr2-1_0636_GLNG_Golgi_N_linked_glycosylation_II_sec_MPOLI_complex)
   1.8 GDP-D-mannose + PAS_chr2-1_0636_M8_GNG_G1 → 1.8 GDP + PAS_chr2-1_0636_M8_GNG_G2  (Golgi)

8600. PAS chr2-1 0636 M8 GLNG Golgi N linked glycosylation III sec MPoLII complex (PAS_chr2-1_0636_GLNG_Golgi_N_linked_glycosylation_III_sec_MPoLII_complex)
   6 GDP-D-mannose + PAS_chr2-1_0636_M8_GNG_G2 → 6 GDP + PAS_chr2-1_0636_M8_GNG_G3  (Golgi)

8601. PAS chr2-1 0636 M8 GLNG Golgi N linked glycosylation II sec Mnn2pA complex (PAS_chr2-1_0636_GLNG_Golgi_N_linked_glycosylation_II_sec_Mnn2pA_complex)
   0.2 GDP-D-mannose + PAS_chr2-1_0636_M8_GNG_G3 → 0.2 GDP + PAS_chr2-1_0636_M8_GNG_G4  (Golgi)

8602. PAS_chr2-1_0636_M8_GNG_G4 Mature (PAS_chr2-1_0636_Mature)
   PAS_chr2-1_0636_M8_GNG_G4 → PAS_chr2-1_0636_M8_GNG_G4_mature  (Golgi)

8603. PAS chr2-1 0636 M8 GLNG Golgi N linked glycosylation II sec Mnn2pB complex (PAS_chr2-1_0636_GLNG_Golgi_N_linked_glycosylation_II_sec_Mnn2pB_complex)
   0.2 GDP-D-mannose + PAS_chr2-1_0636_M8_GNG_G3 → 0.2 GDP + PAS_chr2-1_0636_M8_GNG_G4  (Golgi)

8604. PAS chr2-1 0636 M8 GLNG Golgi N linked glycosylation II sec Mnn2pC complex (PAS_chr2-1_0636_GLNG_Golgi_N_linked_glycosylation_II_sec_Mnn2pC_complex)
   0.2 GDP-D-mannose + PAS_chr2-1_0636_M8_GNG_G3 → 0.2 GDP + PAS_chr2-1_0636_M8_GNG_G4  (Golgi)

8605. PAS chr2-1 0644 ERAD misfold sec Kar2p complex (PAS_chr2-1_0644_misfold_ERAD_sec_Kar2p_complex)
   7 ATP + 7 H2O + PAS_chr2-1_0644 → 7 ADP + 7 Phosphate + 7 H+ + PAS_chr2-1_0644_misf  (endoplasmic reticulum)

8606. PAS_chr2-1_0644_ERAD2B
   PAS_chr2-1_0644_misf → PAS_chr2-1_0644_misf_G1  (endoplasmic reticulum)

8607. PAS_chr2-1_0644_ER no real function3 (PAS_chr2-1_0644_ERAD3B)
   PAS_chr2-1_0644_misf_G1 → PAS_chr2-1_0644_misf_G2  (endoplasmic reticulum)

8608. PAS_chr2-1_0644_ER no real function4 (PAS_chr2-1_0644_ERAD4B)
   PAS_chr2-1_0644_misf_G2 → PAS_chr2-1_0644_misf_G3  (endoplasmic reticulum)

8609. PAS chr2-1 0644 GPImisfoldII (PAS_chr2-1_0644_ERAD5B)
   PAS_chr2-1_0644_misf_G3 → PAS_chr2-1_0644_misf_G4  (endoplasmic reticulum)

8610. PAS_chr2-1_0644_Survaliancecplx formation of misfoled protein_Yos9p_Hrd3p_Hrd1p_Usa1p_Der1p (PAS_chr2-1_0644_ERADL_sec_Ubc6p_Ubc7p_Yos9p_Hrd1p_Hrd3p_Der1p_Usa1p_complex)
   PAS_chr2-1_0644_misf_G4 → PAS_chr2-1_0644_misf_G5  (endoplasmic reticulum)

8611. PAS_chr2-1_0644_cycle_accumulation
   PAS_chr2-1_0644_misf → PAS_chr2-1_0644_misf2  (endoplasmic reticulum)

8612. PAS chr2-1 0644 cycle accumulation sec acc kar2p complex (PAS_chr2-1_0644_cycle_accumulation_sec_acc_Kar2p_complex)
   70 ATP + 70 H2O + PAS_chr2-1_0644_misf2 → 70 ADP + 70 Phosphate + 70 H+ + PAS_chr2-1_0644_misfolding_acc  (endoplasmic reticulum)

8613. PAS chr2-1 0644 ERAD sec Dsk2p Rad23p Uba1p complex (PAS_chr2-1_0644_ERAD7C_sec_Dsk2p_Rad23p_Uba1p_complex)
   PAS_chr2-1_0644_misf_G6 → PAS_chr2-1_0644_misfolding  (cytoplasm)

8614. PAS_chr2-1_0644_degradation_misfolding_c
   PAS_chr2-1_0644_misfolding → PAS_chr2-1_0644_subunit  (cytoplasm)

8615. r_PAS_chr2-1_0644_subunit_degradation
   386 H2O + 386 ATP + PAS_chr2-1_0644_subunit → 386 H+ + 386 Phosphate + 7 L-Glutamine + 26 L-Glutamate + 386 ADP + 3 L-Methionine + 24 L-Serine + 46 L-Alanine + 25 L-Aspartate + 10 Glycine + 13 L-Asparagine + 13 L-Arginine + 3 L-Tryptophan + 16 L-Phenylalanine + 29 L-Lysine + 14 L-Tyrosine + 5 L-Threonine + 6 L-Cysteine + 28 L-Leucine + 3 L-Histidine + 8 L-Valine + 6 L-Proline + 13 L-Isoleucine  (cytoplasm)

8616. PAS_chr2-1_0644_s_COPII_normal_ERGL1A_sec_Sec12p_Sar1p_Sec23p_Sec24p_Erv29p_Bet1p_Bos1p_complex Pre budding complex forming for soluble proteins (PAS_chr2-1_0644_COPII_normal_ERGL1A_sec_Sec12p_Sar1p_Sec23p_Sec24p_Erv29p_Bet1p_Bos1p_complex)
   H2O + GTP + PAS_chr2-1_0644 → Phosphate + H+ + GDP + PAS_chr2-1_0644_COP_coated  (endoplasmic reticulum)

8617. PAS_chr2-1_0644_s_COPII_normal_ERGL1A_sec_Sec12p_Sar1p_Shl23p_Lst1p_Erv29p_Bet1p_Bos1p_complex Pre budding complex forming for soluble proteins (PAS_chr2-1_0644_COPII_normal_ERGL1A_sec_Sec12p_Sar1p_Shl23p_Lst1p_Erv29p_Bet1p_Bos1p_complex)
   H2O + GTP + PAS_chr2-1_0644 → Phosphate + H+ + GDP + PAS_chr2-1_0644_COP_coated  (endoplasmic reticulum)

8618. PAS_chr2-1_0644 Mature (PAS_chr2-1_0644_Mature)
   PAS_chr2-1_0644 → PAS_chr2-1_0644_mature  (Golgi)

8619. PAS_chr2-1_0699_degradation_misfolding_c
   PAS_chr2-1_0699_misfolding → PAS_chr2-1_0699_subunit  (cytoplasm)

8620. r_PAS_chr2-1_0699_subunit_degradation
   1376 H2O + 1376 ATP + PAS_chr2-1_0699_subunit → 1376 H+ + 1376 Phosphate + 41 L-Glutamine + 52 L-Glutamate + 1376 ADP + 23 L-Methionine + 118 L-Serine + 48 L-Alanine + 42 L-Aspartate + 41 Glycine + 56 L-Asparagine + 43 L-Arginine + 13 L-Tryptophan + 60 L-Phenylalanine + 43 L-Lysine + 46 L-Tyrosine + 54 L-Threonine + 14 L-Cysteine + 137 L-Leucine + 25 L-Histidine + 77 L-Valine + 55 L-Proline + 72 L-Isoleucine  (cytoplasm)

8621. PAS chr2-1 0699 M8 GLNG Golgi N linked glycosylation I sec Och1p complex (PAS_chr2-1_0699_GLNG_Golgi_N_linked_glycosylation_I_sec_Och1p_complex)
   4 GDP-D-mannose + PAS_chr2-1_0699_M8 → 4 GDP + PAS_chr2-1_0699_M8_GNG_G1  (Golgi)

8622. PAS chr2-1 0699 M8 GLNG Golgi N linked glycosylation II sec MPOLI complex (PAS_chr2-1_0699_GLNG_Golgi_N_linked_glycosylation_II_sec_MPOLI_complex)
   7.2 GDP-D-mannose + PAS_chr2-1_0699_M8_GNG_G1 → 7.2 GDP + PAS_chr2-1_0699_M8_GNG_G2  (Golgi)

8623. PAS chr2-1 0699 M8 GLNG Golgi N linked glycosylation III sec MPoLII complex (PAS_chr2-1_0699_GLNG_Golgi_N_linked_glycosylation_III_sec_MPoLII_complex)
   24 GDP-D-mannose + PAS_chr2-1_0699_M8_GNG_G2 → 24 GDP + PAS_chr2-1_0699_M8_GNG_G3  (Golgi)

8624. PAS chr2-1 0699 M8 GLNG Golgi N linked glycosylation II sec Mnn2pA complex (PAS_chr2-1_0699_GLNG_Golgi_N_linked_glycosylation_II_sec_Mnn2pA_complex)
   0.8 GDP-D-mannose + PAS_chr2-1_0699_M8_GNG_G3 → 0.8 GDP + PAS_chr2-1_0699_M8_GNG_G4  (Golgi)

8625. PAS_chr2-1_0699_M8_GNG_G4 Mature (PAS_chr2-1_0699_Mature)
   PAS_chr2-1_0699_M8_GNG_G4 → PAS_chr2-1_0699_M8_GNG_G4_mature  (Golgi)

8626. PAS chr2-1 0699 M8 GLNG Golgi N linked glycosylation II sec Mnn2pB complex (PAS_chr2-1_0699_GLNG_Golgi_N_linked_glycosylation_II_sec_Mnn2pB_complex)
   0.8 GDP-D-mannose + PAS_chr2-1_0699_M8_GNG_G3 → 0.8 GDP + PAS_chr2-1_0699_M8_GNG_G4  (Golgi)

8627. PAS chr2-1 0699 M8 GLNG Golgi N linked glycosylation II sec Mnn2pC complex (PAS_chr2-1_0699_GLNG_Golgi_N_linked_glycosylation_II_sec_Mnn2pC_complex)
   0.8 GDP-D-mannose + PAS_chr2-1_0699_M8_GNG_G3 → 0.8 GDP + PAS_chr2-1_0699_M8_GNG_G4  (Golgi)

8628. PAS_chr2-1_0772_degradation_misfolding_c
   PAS_chr2-1_0772_misfolding → PAS_chr2-1_0772_subunit  (cytoplasm)

8629. r_PAS_chr2-1_0772_subunit_degradation
   564 H2O + 564 ATP + PAS_chr2-1_0772_subunit → 564 H+ + 564 Phosphate + 15 L-Glutamine + 26 L-Glutamate + 564 ADP + 13 L-Methionine + 33 L-Serine + 23 L-Alanine + 31 L-Aspartate + 28 Glycine + 19 L-Asparagine + 19 L-Arginine + 8 L-Tryptophan + 27 L-Phenylalanine + 25 L-Lysine + 17 L-Tyrosine + 19 L-Threonine + 2 L-Cysteine + 45 L-Leucine + 14 L-Histidine + 28 L-Valine + 20 L-Proline + 23 L-Isoleucine  (cytoplasm)

8630. PAS chr2-1 0772 M8 GLNG Golgi N linked glycosylation I sec Och1p complex (PAS_chr2-1_0772_GLNG_Golgi_N_linked_glycosylation_I_sec_Och1p_complex)
   GDP-D-mannose + PAS_chr2-1_0772_M8 → GDP + PAS_chr2-1_0772_M8_GNG_G1  (Golgi)

8631. PAS chr2-1 0772 M8 GLNG Golgi N linked glycosylation II sec MPOLI complex (PAS_chr2-1_0772_GLNG_Golgi_N_linked_glycosylation_II_sec_MPOLI_complex)
   1.8 GDP-D-mannose + PAS_chr2-1_0772_M8_GNG_G1 → 1.8 GDP + PAS_chr2-1_0772_M8_GNG_G2  (Golgi)

8632. PAS chr2-1 0772 M8 GLNG Golgi N linked glycosylation III sec MPoLII complex (PAS_chr2-1_0772_GLNG_Golgi_N_linked_glycosylation_III_sec_MPoLII_complex)
   6 GDP-D-mannose + PAS_chr2-1_0772_M8_GNG_G2 → 6 GDP + PAS_chr2-1_0772_M8_GNG_G3  (Golgi)

8633. PAS chr2-1 0772 M8 GLNG Golgi N linked glycosylation II sec Mnn2pA complex (PAS_chr2-1_0772_GLNG_Golgi_N_linked_glycosylation_II_sec_Mnn2pA_complex)
   0.2 GDP-D-mannose + PAS_chr2-1_0772_M8_GNG_G3 → 0.2 GDP + PAS_chr2-1_0772_M8_GNG_G4  (Golgi)

8634. PAS_chr2-1_0772_M8_GNG_G4 Mature (PAS_chr2-1_0772_Mature)
   PAS_chr2-1_0772_M8_GNG_G4 → PAS_chr2-1_0772_M8_GNG_G4_mature  (Golgi)

8635. PAS chr2-1 0772 M8 GLNG Golgi N linked glycosylation II sec Mnn2pB complex (PAS_chr2-1_0772_GLNG_Golgi_N_linked_glycosylation_II_sec_Mnn2pB_complex)
   0.2 GDP-D-mannose + PAS_chr2-1_0772_M8_GNG_G3 → 0.2 GDP + PAS_chr2-1_0772_M8_GNG_G4  (Golgi)

8636. PAS chr2-1 0772 M8 GLNG Golgi N linked glycosylation II sec Mnn2pC complex (PAS_chr2-1_0772_GLNG_Golgi_N_linked_glycosylation_II_sec_Mnn2pC_complex)
   0.2 GDP-D-mannose + PAS_chr2-1_0772_M8_GNG_G3 → 0.2 GDP + PAS_chr2-1_0772_M8_GNG_G4  (Golgi)

8637. PAS chr2-2 0087 ERAD misfold sec Kar2p complex (PAS_chr2-2_0087_misfold_ERAD_sec_Kar2p_complex)
   5 ATP + 5 H2O + PAS_chr2-2_0087 → 5 ADP + 5 Phosphate + 5 H+ + PAS_chr2-2_0087_misf  (endoplasmic reticulum)

8638. PAS_chr2-2_0087_ERAD2B
   PAS_chr2-2_0087_misf → PAS_chr2-2_0087_misf_G1  (endoplasmic reticulum)

8639. PAS_chr2-2_0087_ER no real function3 (PAS_chr2-2_0087_ERAD3B)
   PAS_chr2-2_0087_misf_G1 → PAS_chr2-2_0087_misf_G2  (endoplasmic reticulum)

8640. PAS_chr2-2_0087_ER no real function4 (PAS_chr2-2_0087_ERAD4B)
   PAS_chr2-2_0087_misf_G2 → PAS_chr2-2_0087_misf_G3  (endoplasmic reticulum)

8641. PAS chr2-2 0087 GPImisfoldII (PAS_chr2-2_0087_ERAD5B)
   PAS_chr2-2_0087_misf_G3 → PAS_chr2-2_0087_misf_G4  (endoplasmic reticulum)

8642. PAS_chr2-2_0087_Survaliancecplx formation of misfoled protein_Yos9p_Hrd3p_Hrd1p_Usa1p_Der1p (PAS_chr2-2_0087_ERADL_sec_Ubc6p_Ubc7p_Yos9p_Hrd1p_Hrd3p_Der1p_Usa1p_complex)
   PAS_chr2-2_0087_misf_G4 → PAS_chr2-2_0087_misf_G5  (endoplasmic reticulum)

8643. PAS_chr2-2_0087_cycle_accumulation
   PAS_chr2-2_0087_misf → PAS_chr2-2_0087_misf2  (endoplasmic reticulum)

8644. PAS chr2-2 0087 cycle accumulation sec acc kar2p complex (PAS_chr2-2_0087_cycle_accumulation_sec_acc_Kar2p_complex)
   50 ATP + 50 H2O + PAS_chr2-2_0087_misf2 → 50 ADP + 50 Phosphate + 50 H+ + PAS_chr2-2_0087_misfolding_acc  (endoplasmic reticulum)

8645. PAS chr2-2 0087 ERAD sec Dsk2p Rad23p Uba1p complex (PAS_chr2-2_0087_ERAD7C_sec_Dsk2p_Rad23p_Uba1p_complex)
   PAS_chr2-2_0087_misf_G6 → PAS_chr2-2_0087_misfolding  (cytoplasm)

8646. PAS_chr2-2_0087_degradation_misfolding_c
   PAS_chr2-2_0087_misfolding → PAS_chr2-2_0087_subunit  (cytoplasm)

8647. r_PAS_chr2-2_0087_subunit_degradation
   235 H2O + 235 ATP + PAS_chr2-2_0087_subunit → 235 H+ + 235 Phosphate + 6 L-Glutamine + 12 L-Glutamate + 235 ADP + 5 L-Methionine + 9 L-Serine + 12 L-Alanine + 11 L-Aspartate + 12 Glycine + 13 L-Asparagine + 10 L-Arginine + 4 L-Tryptophan + 8 L-Phenylalanine + 10 L-Lysine + 5 L-Tyrosine + 9 L-Threonine + L-Cysteine + 24 L-Leucine + 4 L-Histidine + 13 L-Valine + 4 L-Proline + 10 L-Isoleucine  (cytoplasm)

8648. PAS_chr2-2_0087_s_COPII_normal_ERGL1A_sec_Sec12p_Sar1p_Sec23p_Sec24p_Erv29p_Bet1p_Bos1p_complex Pre budding complex forming for soluble proteins (PAS_chr2-2_0087_COPII_normal_ERGL1A_sec_Sec12p_Sar1p_Sec23p_Sec24p_Erv29p_Bet1p_Bos1p_complex)
   H2O + GTP + PAS_chr2-2_0087 → Phosphate + H+ + GDP + PAS_chr2-2_0087_COP_coated  (endoplasmic reticulum)

8649. PAS_chr2-2_0087_s_COPII_normal_ERGL1A_sec_Sec12p_Sar1p_Shl23p_Lst1p_Erv29p_Bet1p_Bos1p_complex Pre budding complex forming for soluble proteins (PAS_chr2-2_0087_COPII_normal_ERGL1A_sec_Sec12p_Sar1p_Shl23p_Lst1p_Erv29p_Bet1p_Bos1p_complex)
   H2O + GTP + PAS_chr2-2_0087 → Phosphate + H+ + GDP + PAS_chr2-2_0087_COP_coated  (endoplasmic reticulum)

8650. PAS_chr2-2_0087 Mature (PAS_chr2-2_0087_Mature)
   PAS_chr2-2_0087 → PAS_chr2-2_0087_mature  (Golgi)

8651. PAS chr2-2 0087 mature transportFromGolgiToOthercompartment (PAS_chr2-2_0087_transportFromGolgiToOthercompartment)
   PAS_chr2-2_0087_mature → PAS_chr2-2_0087_folding  (Golgi)

8652. sec_Arf1p_Gea2p_Rer1p_Erd2p_Cop1p_Sec26p_Sec27p_Sec21p_Ret2p_Sec28p_Ret3p_complex_formation
   PAS_chr2-2_0087_folding [Golgi] + PAS_chr1-4_0432_folding [cytoplasm] + PAS_chr1-3_0236_folding [endoplasmic reticulum membrane] + PAS_chr4_0775_folding [endoplasmic reticulum membrane] + PAS_chr1-1_0294_folding [cytoplasm] + PAS_chr4_0798_folding [cytoplasm] + PAS_chr1-1_0181_folding [cytoplasm] + PAS_chr4_0225_folding [cytoplasm] + PAS_chr1-1_0035_folding [cytoplasm] + PAS_chr3_0690_folding [cytoplasm] + PAS_chr1-4_0317_folding [cytoplasm] → sec_Arf1p_Gea2p_Rer1p_Erd2p_Cop1p_Sec26p_Sec27p_Sec21p_Ret2p_Sec28p_Ret3p_complex [Golgi membrane]

8653. sec_Gga1p_Gga2p_Arf1p_Apl4p_Apl2p_Apm1p_Aps1p_Chc1p_Clc1p_Pep12p_Vps45p_Vps5p_Swa2p_complex_formation
   PAS_chr2-2_0087_folding [Golgi] + PAS_chr1-4_0158_folding [cytoplasm] + PAS_chr1-4_0546_folding [cytoplasm] + PAS_chr4_0746_folding [cytoplasm] + 2 PAS_chr4_0297_folding [cytoplasm] + PAS_chr2-1_0537_folding [cytoplasm] + PAS_chr1-4_0010_folding [cytoplasm] + PAS_chr4_0852_folding [cytoplasm] + PAS_chr1-3_0140_folding [cytoplasm] + PAS_chr1-3_0209_folding [vacuolar membrane] + PAS_chr1-1_0150_folding [cytoplasm] + PAS_chr3_0990_folding [cytoplasm] → sec_Gga1p_Gga2p_Arf1p_Apl4p_Apl2p_Apm1p_Aps1p_Chc1p_Clc1p_Pep12p_Vps45p_Vps5p_Swa2p_complex [cytoplasm]

8654. sec_Arf1p_Pep12p_Swa2p_Chc1p_Clc1p_Apl4p_Apl2p_Apm1p_Aps1p_complex_formation
   PAS_chr2-2_0087_folding [Golgi] + PAS_chr1-4_0158_folding [cytoplasm] + PAS_chr1-4_0546_folding [cytoplasm] + PAS_chr4_0746_folding [cytoplasm] + PAS_chr2-1_0537_folding [cytoplasm] + PAS_chr1-4_0010_folding [cytoplasm] + PAS_chr4_0852_folding [cytoplasm] + PAS_chr1-3_0140_folding [cytoplasm] + PAS_chr1-3_0209_folding [vacuolar membrane] → sec_Arf1p_Pep12p_Swa2p_Chc1p_Clc1p_Apl4p_Apl2p_Apm1p_Aps1p_complex [cytoplasm]

8655. PAS chr2-2 0114 ERAD misfold sec Kar2p complex (PAS_chr2-2_0114_misfold_ERAD_sec_Kar2p_complex)
   9 ATP + 9 H2O + PAS_chr2-2_0114 → 9 ADP + 9 Phosphate + 9 H+ + PAS_chr2-2_0114_misf  (endoplasmic reticulum)

8656. PAS_chr2-2_0114_ERAD2B
   PAS_chr2-2_0114_misf → PAS_chr2-2_0114_misf_G1  (endoplasmic reticulum)

8657. PAS_chr2-2_0114_ER no real function3 (PAS_chr2-2_0114_ERAD3B)
   PAS_chr2-2_0114_misf_G1 → PAS_chr2-2_0114_misf_G2  (endoplasmic reticulum)

8658. PAS_chr2-2_0114_ER no real function4 (PAS_chr2-2_0114_ERAD4B)
   PAS_chr2-2_0114_misf_G2 → PAS_chr2-2_0114_misf_G3  (endoplasmic reticulum)

8659. PAS chr2-2 0114 GPImisfoldII (PAS_chr2-2_0114_ERAD5B)
   PAS_chr2-2_0114_misf_G3 → PAS_chr2-2_0114_misf_G4  (endoplasmic reticulum)

8660. PAS chr2-2 0114 sec Ubc6p Ubc7p Hrd1p Hrd3p Der1p complex (PAS_chr2-2_0114_ERADM_sec_Ubc6p_Ubc7p_Hrd1p_Hrd3p_Der1p_complex)
   PAS_chr2-2_0114_misf_G4 → PAS_chr2-2_0114_misf_G5  (endoplasmic reticulum)

8661. PAS_chr2-2_0114_ERADM2_sec_Ubc6p_Ubc7p_Doa10p_complex
   PAS_chr2-2_0114_misf_G4 → PAS_chr2-2_0114_misf_G5  (endoplasmic reticulum)